KBase model GCF_000020385.1: Exchange and demand reactions
Organism: Trichlorobacter lovleyi SZ
61 reactions.

Boundary reactions, extracellular space, leaves the system: CO2; Gly-Gln; Succinate; Vitamin B12r; Fumarate; Gly-Tyr; Gly-Phe; ala-L-asp-L; Gly-Cys; Gly-Leu; ala-L-glu-L; Nitrate; L-Isoleucine; D-Mannose; Hg2+; gly-glu-L; met-L-ala-L; Nitrite; HYXN; Ala-His; Uracil; Gly-Met; L-Leucine; Cys-Gly; Formate; ala-L-Thr-L; L-Glutamine; Ala-Gln; L-Valine; Cd2+; Cbl; L-alanylglycine; Ala-Leu; Glycerol; gly-pro-L; gly-asn-L; gly-asp-L; PPi; Vitamin B12; Pb.
Boundary reactions, extracellular space, both ways: Fe2+; Co2+; Zn2+; Mg; Mn2+; Cl-; fe3; D-Glucose; NH3; Na+; Phosphate; Ca2+; K+; O2; H+; H2O; Cu2+; Sulfate.
Boundary reactions, cytosol, leaves the system: glycogen(n-1); S-Adenosyl-4-methylthio-2-oxobutanoate; Biomass.